model_red (coltonlloyd/OptAux): Inorganic Ion Transport and Metabolism
Organism: Escherichia coli str. K-12 substr. MG1655
84 reactions and 62 genes.

reaction | equation | compartment | EC | gene rule | PMID
Aerobactin reductase | 2 Aerobactin + FADH2 -> 2 Fe2+ + 2 Aerobactin minus Fe3 + 2 H+ + FAD | cytosol | - | - | -
Aerobactin secretion (to periplasm) | H+ [periplasm] + Aerobactin minus Fe3 [cytosol] -> Aerobactin minus Fe3 [periplasm] + H+ [cytosol] | several | - | - | -
Iron (Fe+2) transport out via proton antiport (periplasm) | Fe2+ [cytosol] + H+ [periplasm] -> Fe2+ [periplasm] + H+ [cytosol] | several | - | fieF | -
Iron (II) transport via ABC system (periplasm) | H2O [cytosol] + Fe2+ [periplasm] + ATP [cytosol] -> Fe2+ [cytosol] + H+ [cytosol] + ADP [cytosol] + Phosphate [cytosol] | several | - | feoB | -
Iron (II) transport in via proton symport (periplasm) | Fe2+ [periplasm] + H+ [periplasm] -> Fe2+ [cytosol] + H+ [cytosol] | several | - | mntH | -
Iron (+2) transport in via permease (no H+) | Fe2+ [periplasm] -> Fe2+ [cytosol] | several | - | zupT | -
Ferroxidase | 4 Fe2+ + O2 + 4 H+ -> 2 H2O + 4 Fe3+ | periplasm | 1.16.3.1 | cueO | -
Iron (III) transport via ABC system (periplasm to cytoplasm) | H2O [cytosol] + ATP [cytosol] + Fe3+ [periplasm] -> Fe3+ [cytosol] + H+ [cytosol] + ADP [cytosol] + Phosphate [cytosol] | several | 3.6.3.30 | - | -
Aerobactin reductase | 2 Aerobactin + Reduced FMN -> 2 Fe2+ + 2 Aerobactin minus Fe3 + FMN + 2 H+ | cytosol | - | - | -
Aerobactin reductase | Reduced riboflavin + 2 Aerobactin -> 2 Fe2+ + 2 Aerobactin minus Fe3 + 2 H+ + Riboflavin | cytosol | - | - | -
Aerobactin Fe-loading reaction (spontaneous) | Aerobactin minus Fe3 + Fe3+ -> Aerobactin | extracellular space | - | none (spontaneous) | -
Calcium (Ca+2) transport out via proton antiport (periplasm) | H+ [periplasm] + Calcium [cytosol] -> Calcium [periplasm] + H+ [cytosol] | several | - | chaA | -
Calcium / sodium antiporter (1:1) | Sodium [periplasm] + Calcium [cytosol] <-> Sodium [cytosol] + Calcium [periplasm] | several | - | yrbG | -
Chloride transport out via proton antiport (2:1) (periplasm) | 2 Chloride [periplasm] + H+ [cytosol] -> H+ [periplasm] + 2 Chloride [cytosol] | several | - | clcA or clcB | -
Coprogen(Fe(III)) reductase | 2 Coprogen + FADH2 -> 2 Fe2+ + 2 H+ + 2 Coprogen unloaded (no Fe(III)) + FAD | cytosol | - | - | -
Coprogen unloaded secretion | Coprogen unloaded (no Fe(III)) [cytosol] + H+ [periplasm] -> Coprogen unloaded (no Fe(III)) [periplasm] + H+ [cytosol] | several | - | - | -
Coprogen unloaded secretion (extracellular) | Coprogen unloaded (no Fe(III)) [periplasm] + H+ [periplasm] -> H+ [cytosol] + Coprogen unloaded (no Fe(III)) [extracellular space] | several | - | - | -
Coprogen Fe-loading reaction (spontaneaous) | Coprogen unloaded (no Fe(III)) + Fe3+ -> Coprogen | extracellular space | - | none (spontaneous) | -
Coprogen(Fe(III)) reductase | 2 Coprogen + Reduced FMN -> 2 Fe2+ + FMN + 2 H+ + 2 Coprogen unloaded (no Fe(III)) | cytosol | - | - | -
Coprogen(Fe(III)) reductase | Reduced riboflavin + 2 Coprogen -> 2 Fe2+ + 2 H+ + 2 Coprogen unloaded (no Fe(III)) + Riboflavin | cytosol | - | - | -
Ferric-dicitrate transport via ABC system (periplasm) | Fe(III)hydroxamate [periplasm] + ATP [cytosol] + H2O [cytosol] -> Fe(III)hydroxamate [cytosol] + H+ [cytosol] + ADP [cytosol] + Phosphate [cytosol] | several | - | fhuB and fhuC and fhuD | -
Fe(III)hydroxamate reductase | 2 Fe(III)hydroxamate + FADH2 -> 2 Fe2+ + 2 Fe(III)hydoxamate, unloaded + 2 H+ + FAD | cytosol | - | - | -
Fe(III)hydroxamate unloaded secretion | Fe(III)hydoxamate, unloaded [cytosol] + H+ [periplasm] -> Fe(III)hydoxamate, unloaded [periplasm] + H+ [cytosol] | several | - | - | -
Fe(III)hydroxamate unloaded secretion (extracellular) | Fe(III)hydoxamate, unloaded [periplasm] + H+ [periplasm] -> Fe(III)hydoxamate, unloaded [extracellular space] + H+ [cytosol] | several | - | - | -
Fe(III) hydroxamate Fe-loading reaction (spontaneaous) | Fe3+ + Fe(III)hydoxamate, unloaded -> Fe(III)hydroxamate | extracellular space | - | none (spontaneous) | -
Fe(III)hydroxamate reductase | Reduced FMN + 2 Fe(III)hydroxamate -> 2 Fe2+ + 2 Fe(III)hydoxamate, unloaded + FMN + 2 H+ | cytosol | - | - | -
Fe(III)hydroxamate reductase | Reduced riboflavin + 2 Fe(III)hydroxamate -> 2 Fe2+ + 2 Fe(III)hydoxamate, unloaded + 2 H+ + Riboflavin | cytosol | - | - | -
Ferrichrome transport via ABC system (periplasm) | H2O [cytosol] + ATP [cytosol] + Ferrichrome [periplasm] -> Ferrichrome [cytosol] + H+ [cytosol] + ADP [cytosol] + Phosphate [cytosol] | several | 3.6.3.34 | fhuB and fhuC and fhuD | -
Ferrichrome reductase | 2 Ferrichrome + FADH2 -> 2 Fe2+ + 2 Ferrichrome minus Fe(III) + FAD + 2 H+ | cytosol | - | - | -
Ferrichrome (minus Fe) secretion (to periplasm) | H+ [periplasm] + Ferrichrome minus Fe(III) [cytosol] -> Ferrichrome minus Fe(III) [periplasm] + H+ [cytosol] | several | - | - | -
Ferrichrome (minus Fe) secretion (to extracellular) | Ferrichrome minus Fe(III) [periplasm] + H+ [periplasm] -> Ferrichrome minus Fe(III) [extracellular space] + H+ [cytosol] | several | - | - | -
Ferrichrome Fe(III)-loading reaction (spontaneous) | Ferrichrome minus Fe(III) + Fe3+ -> Ferrichrome | extracellular space | - | none (spontaneous) | -
Ferrichrome reductase | 2 Ferrichrome + Reduced FMN -> 2 Fe2+ + FMN + 2 H+ + 2 Ferrichrome minus Fe(III) | cytosol | - | - | -
Ferrichrome reductase | Reduced riboflavin + 2 Ferrichrome -> 2 Fe2+ + 2 H+ + Riboflavin + 2 Ferrichrome minus Fe(III) | cytosol | - | - | -
Fe-enterobactin transport via ABC system (periplasm) | H2O [cytosol] + ATP [cytosol] + Fe-enterobactin [periplasm] -> H+ [cytosol] + ADP [cytosol] + Phosphate [cytosol] + Fe-enterobactin [cytosol] | several | 3.6.3.34 | fepB and fepC and fepD and fepG | -
Enterochelin Esterase (Fe containing) | 3 H2O + Fe-enterobactin -> Fe3+ + 3 H+ + 3 2,3-dihydroxybenzoylserine | cytosol | - | fes | -
Fe-enterobactin reduction (Fe(III)-unloading) | FADH2 + 2 Fe-enterobactin -> 2 Fe2+ + 2 H+ + FAD + 2 Enterochelin | cytosol | - | - | -
Enterochelin Esterase | 3 H2O + Enterochelin -> 3 2,3-dihydroxybenzoylserine + 3 H+ | cytosol | 3.1.1 | fes | -
Fe-enterobactin reduction (Fe(III)-unloading) | Reduced FMN + 2 Fe-enterobactin -> 2 Fe2+ + FMN + 2 H+ + 2 Enterochelin | cytosol | - | - | -
Fe-enterobactin reduction (Fe(III)-unloading) | Reduced riboflavin + 2 Fe-enterobactin -> 2 Fe2+ + 2 H+ + Riboflavin + 2 Enterochelin | cytosol | - | - | -
Enterochelin transport (secretion periplasm) | Enterochelin [periplasm] + H+ [periplasm] -> Enterochelin [extracellular space] + H+ [cytosol] | several | - | tolC | -
Enterobactin Fe(III) binding (spontaneous) | Enterochelin + Fe3+ -> Fe-enterobactin | extracellular space | - | none (spontaneous) | -
Ferroxamine transport via ABC system (periplasm) | ATP [cytosol] + H2O [cytosol] + Ferroxamine [periplasm] -> Ferroxamine [cytosol] + H+ [cytosol] + ADP [cytosol] + Phosphate [cytosol] | several | - | fhuB and fhuC and fhuD | -
Ferroxamine reductase | 2 Ferroxamine + FADH2 -> 2 Fe2+ + 2 H+ + 2 Ferroxamine minus Fe(3) + FAD | cytosol | - | fhuF | -
Ferroxamine (minus Fe3) secretion (to periplasm) | Ferroxamine minus Fe(3) [cytosol] + H+ [periplasm] -> Ferroxamine minus Fe(3) [periplasm] + H+ [cytosol] | several | - | - | -
Ferroxamine (minus Fe3) secretion (to extracellular) | Ferroxamine minus Fe(3) [periplasm] + H+ [periplasm] -> Ferroxamine minus Fe(3) [extracellular space] + H+ [cytosol] | several | - | - | -
Ferroxamine Fe3-loading reaction (spontaneous) | Ferroxamine minus Fe(3) + Fe3+ -> Ferroxamine | extracellular space | - | none (spontaneous) | -
Ferroxamine reductase | 2 Ferroxamine + Reduced FMN -> 2 Fe2+ + FMN + 2 H+ + 2 Ferroxamine minus Fe(3) | cytosol | - | fhuF | -
Ferroxamine reductase | Reduced riboflavin + 2 Ferroxamine -> 2 Fe2+ + 2 H+ + 2 Ferroxamine minus Fe(3) + Riboflavin | cytosol | - | fhuF | -
Hydrogen sulfide oxidation | Hydrogen sulfide + 2 O2 -> Sulfate + 2 H+ | cytosol | - | - | -
Magnesium (Mg+2) transport in/out via proton antiport (periplasm) | 2 H+ [cytosol] + Magnesium [periplasm] <-> Magnesium [cytosol] + 2 H+ [periplasm] | several | - | - | -
Magnesium (+2) transport in via diffusion | Magnesium [periplasm] -> Magnesium [cytosol] | several | - | corA | -
Magnesium (Mg+2) ABC transporter (ubtake, periplasm) | H2O [cytosol] + ATP [cytosol] + Magnesium [periplasm] -> H+ [cytosol] + ADP [cytosol] + Phosphate [cytosol] + Magnesium [cytosol] | several | 3.6.3.2 | mgtA | -
Molybdate transport via ABC system (periplasm) | H2O [cytosol] + ATP [cytosol] + Molybdate [periplasm] -> Molybdate [cytosol] + ADP [cytosol] + Phosphate [cytosol] + H+ [cytosol] | several | 3.6.3.29 | (modA and modB and modC) or (cysA and cysU and cysW and sbp) or (cysA and cysP and cysU and cysW) | -
Sodium proton antiporter (H:NA is 1.5) (periplasm) | 2 Sodium [cytosol] + 3 H+ [periplasm] -> 2 Sodium [periplasm] + 3 H+ [cytosol] | several | - | nhaB | -
Sodium proton antiporter (H:NA is 2) (periplasm) | Sodium [cytosol] + 2 H+ [periplasm] -> Sodium [periplasm] + 2 H+ [cytosol] | several | - | nhaA | -
Sodium transport out via proton antiport (cytoplasm to periplasm) | Sodium [cytosol] + H+ [periplasm] -> Sodium [periplasm] + H+ [cytosol] | several | - | mdfA or chaA | -
Ammonia reversible transport (periplasm) | Ammonium [periplasm] <-> Ammonium [cytosol] | several | - | amtB (can also be spontaneous) | -
O2 transport via diffusion (periplasm) | O2 [periplasm] <-> O2 [cytosol] | several | - | none (spontaneous) | -
Phosphate reversible transport via symport (periplasm) | Phosphate [periplasm] + H+ [periplasm] <-> Phosphate [cytosol] + H+ [cytosol] | several | - | pitB or pitA | -
Phosphate transport via ABC system (uptake, periplasm) | H2O [cytosol] + ATP [cytosol] + Phosphate [periplasm] -> H+ [cytosol] + ADP [cytosol] + 2 Phosphate [cytosol] | several | 3.6.3.27 | pstA and pstB and pstC and pstS | -
Sulfate transport in via proton symport (periplasm to cytoplasm) | Sulfate [periplasm] + H+ [periplasm] -> Sulfate [cytosol] + H+ [cytosol] | several | - | dauA | -
Sulfate transport via ABC system (periplasm) | H2O [cytosol] + ATP [cytosol] + Sulfate [periplasm] -> Sulfate [cytosol] + H+ [cytosol] + ADP [cytosol] + Phosphate [cytosol] | several | 3.6.3.25 | (cysA and cysP and cysU and cysW) or (modA and modB and modC) or (cysA and cysU and cysW and sbp) | -
Cadmium (Cd+2) ABC transporter (periplasm) | H2O [cytosol] + ATP [cytosol] + Cadmium [cytosol] -> Cadmium [periplasm] + ADP [cytosol] + Phosphate [cytosol] + H+ [cytosol] | several | 3.6.3.3, 3.6.3.46 | zntA | -
Cadmium (+2) transport in via permease (no H+) | Cadmium [periplasm] -> Cadmium [cytosol] | several | - | zupT | -
Cadmium (Cd+2) transport out via proton antiport (periplasm) | Cadmium [cytosol] + H+ [periplasm] -> Cadmium [periplasm] + H+ [cytosol] | several | - | fieF or zitB | -
Cobalt (Co+2) ABC transporter (periplasm) | H2O [cytosol] + ATP [cytosol] + Co2+ [cytosol] -> H+ [cytosol] + ADP [cytosol] + Phosphate [cytosol] + Co2+ [periplasm] | several | - | zntA | -
Cobalt transport in via permease (no H+) | Co2+ [periplasm] -> Co2+ [cytosol] | several | - | zupT or corA | -
Cobalt (Co+2) transport out via proton antiport (periplasm) | H+ [periplasm] + Co2+ [cytosol] -> Co2+ [periplasm] + H+ [cytosol] | several | - | zitB or fieF | -
Copper (Cu+2) ABC transporter (periplasm) | Cu2+ [cytosol] + H2O [cytosol] + ATP [cytosol] -> Cu2+ [periplasm] + H+ [cytosol] + ADP [cytosol] + Phosphate [cytosol] | several | 3.6.3, 3.6.3.4 | zntA | -
Copper transport in via permease (no H+) | Cu2+ [periplasm] -> Cu2+ [cytosol] | several | - | zupT | -
Potassium ABC transporter (periplasm) | H2O [cytosol] + ATP [cytosol] + Potassium [periplasm] -> H+ [cytosol] + ADP [cytosol] + Potassium [cytosol] + Phosphate [cytosol] | several | 3.6.3.10, 3.6.3.12 | (kdpA and kdpB and kdpC) or (kdpA and kdpB and kdpC and kdpF) | -
Potassium transport out via proton antiport (periplasm) | Potassium [cytosol] + H+ [periplasm] -> Potassium [periplasm] + H+ [cytosol] | several | - | chaA or mdfA or kefB or kefC | -
Potassium transport in via proton symport (periplasm) | Potassium [periplasm] + H+ [periplasm] -> Potassium [cytosol] + H+ [cytosol] | several | - | (sapD and trkA and trkH) or kch or (sapD and trkA and trkG) or kup | -
Manganese (Mn+2) transport out via proton antiport (periplasm) | Mn2+ [cytosol] + H+ [periplasm] -> Mn2+ [periplasm] + H+ [cytosol] | several | - | fieF or zitB | -
Manganese transport in via permease (no H+) | Mn2+ [periplasm] -> Mn2+ [cytosol] | several | - | zupT | -
Nickle (Ni+2) ABC transporter (periplasm) | H2O [cytosol] + ATP [cytosol] + Nickel [cytosol] -> H+ [cytosol] + ADP [cytosol] + Phosphate [cytosol] + Nickel [periplasm] | several | 3.6.3.24 | zntA | -
Nickel (+2) transport in via permease (no H+) | Nickel [periplasm] -> Nickel [cytosol] | several | - | corA | -
Nickle (Ni+2) transport out via proton antiport (periplasm) | Nickel [cytosol] + H+ [periplasm] -> H+ [cytosol] + Nickel [periplasm] | several | - | fieF or zitB | -
Nickel transport via ABC system (uptake, periplasm) | H2O [cytosol] + ATP [cytosol] + Nickel [periplasm] -> Nickel [cytosol] + H+ [cytosol] + ADP [cytosol] + Phosphate [cytosol] | several | 3.6.3.24 | (nikA and nikB and nikC and nikD and nikE) or mgtA | -
Zinc (Zn+2) ABC transporter, efflux (periplasm) | H2O [cytosol] + ATP [cytosol] + Zinc [cytosol] -> Zinc [periplasm] + H+ [cytosol] + ADP [cytosol] + Phosphate [cytosol] | several | 3.6.3.5 | zntA | -
Zinc transport in via permease (no H+) | Zinc [periplasm] -> Zinc [cytosol] | several | - | zupT | -
Zinc (Zn+2) transport out via proton antiport (periplasm) | H+ [periplasm] + Zinc [cytosol] -> H+ [cytosol] + Zinc [periplasm] | several | - | fieF or zitB | -
Zinc (Zn+2) transport via ABC system (periplasm) | H2O [cytosol] + ATP [cytosol] + Zinc [periplasm] -> H+ [cytosol] + ADP [cytosol] + Phosphate [cytosol] + Zinc [cytosol] | several | 3.6.3.5 | znuA and znuB and znuC | -

Genes: chaA, yrbG, zntA, fieF, zitB, zupT, clcA, clcB, corA, fes, feoB, mntH, fhuB, fhuC, fhuD, fepB, fepC, fepD, fepG, tolC, fhuF, cueO, kdpA, kdpB, kdpC, kdpF, sapD, trkA, trkH, kch, trkG, kup, mdfA, kefB, kefC, mgtA, modA, modB, modC, cysA, cysU, cysW, sbp, cysP, nhaB, nhaA, amtB, nikA, nikB, nikC, nikD, nikE, pitB, pitA, pstA, pstB, pstC, pstS, dauA, znuA, znuB, znuC